Metabolism of cofactors and vitamins: Biotin metabolism in an organism or community that the file does not name
Subsystem of iRJ1321_auto (pwendering/respiration_modelling), a genome-scale metabolic model of an organism or community that the file does not name. It holds 8 reactions and 5 genes.

reaction | equation | compartment | EC | gene rule | PMID
NanoG1194: 8-amino-7-oxononanoate synthase | H+ + L-Alanine + 6-Carboxyhexanoyl-CoA ⇌ CO2 + CoA + 8-Amino-7-oxononanoate | cytoplasm | 2.3.1.47 | Naga_100041g20 | -
NanoG1192: adenosylmethionine---8-amino-7-oxononanoate transaminase | S-Adenosyl-L-methionine + 8-Amino-7-oxononanoate ⇌ 7,8-Diaminononanoate + S-Adenosyl-4-methylthio-2-oxobutanoate | cytoplasm | 2.6.1.62 | Naga_100002g26 | -
NanoG1196: 8-amino-7-oxononanoate synthase | L-Alanine + Pimeloyl-[acyl-carrier protein] ⇌ CO2 + Acyl-carrier protein + 8-Amino-7-oxononanoate | cytoplasm | 2.3.1.47 | Naga_100041g20 | -
NanoG1191: dethiobiotin synthase | Adenosine 5-triphosphate + CO2 + 7,8-Diaminononanoate ⇌ Adenosine 5-diphosphate + Orthophosphate + 3 H+ + Dethiobiotin | mitochondrion | 6.3.3.3 | Naga_100010g64 | -
NanoG1198: biotin synthase | S-Adenosyl-L-methionine + L-Cysteine + Dethiobiotin → L-Alanine + H+ + L-Methionine + Biotin + 5-Deoxyadenosine | mitochondrion | 2.8.1.6 | (Naga_101288g2) or (Naga_100163g6) | -
NanoG1195: 8-amino-7-oxononanoate synthase | L-Alanine + H+ + 6-Carboxyhexanoyl-CoA ⇌ CO2 + CoA + 8-Amino-7-oxononanoate | mitochondrion | 2.3.1.47 | Naga_100041g20 | -
NanoG1193: adenosylmethionine---8-amino-7-oxononanoate transaminase | S-Adenosyl-L-methionine + 8-Amino-7-oxononanoate ⇌ 7,8-Diaminononanoate + S-Adenosyl-4-methylthio-2-oxobutanoate | mitochondrion | 2.6.1.62 | Naga_100002g26 | -
NanoG1197: 8-amino-7-oxononanoate synthase | L-Alanine + Pimeloyl-[acyl-carrier protein] ⇌ CO2 + Acyl-carrier protein + 8-Amino-7-oxononanoate | mitochondrion | 2.3.1.47 | Naga_100041g20 | -

Genes: Naga_100010g64, Naga_100002g26, Naga_100041g20, Naga_101288g2, Naga_100163g6